AGORA2 Escherichia coli AD30: Fatty acid synthesis
Organism: Escherichia coli AD30
133 reactions and 13 genes.

reaction | equation | compartment | EC | gene rule | PMID
10-methyl-trans-undec-2-enoyl-ACPNAD+ oxidoreductase (A-specific) | 10-methyl-trans-undec-2-enoyl-ACP + H+ + NADH -> 10-methyl-undecanoyl-ACP + NAD+ | cytosol | 1.3.1.9 | ECAD30_RS09430 | -
10-methyl-undecanoyl-ACPmalonyl-[acyl-carrier-protein] C-acyltransferase (decarboxylating) | 10-methyl-undecanoyl-ACP + H+ + Malonyl-[acyl-carrier protein] -> 12-methyl-3-oxo-tridecanoyl-ACP + acyl carrier protein + CO2 | cytosol | 2.3.1.41 | ECAD30_RS10960 and ECAD30_RS10940 | -
12-methyl-3-oxo-tridecanoyl-ACPNADP+ oxidoreductase | 12-methyl-3-oxo-tridecanoyl-ACP + H+ + NADPH <-> 12-methyl-3-hydroxy-tridecanoyl-ACP + NADP+ | cytosol | 1.1.1.100 | ECAD30_RS11775 or ECAD30_RS10950 | -
Fatty-acyl-ACP synthase (n-C14:0ACP), reversed | acyl carrier protein + CO2 + H2O + Myristoyl-ACP (n-C14:0ACP) + 2 NADP+ -> Dodecanoyl-ACP (n-C12:0ACP) + 3 H+ + Malonyl-[acyl-carrier protein] + 2 NADPH | cytosol | - | - | -
3-oxoacyl-[acyl-carrier-protein] synthase (n-C14:0) | Dodecanoyl-ACP (n-C12:0ACP) + H+ + Malonyl-[acyl-carrier protein] -> 3-Oxotetradecanoyl-[acyl-carrier protein] + acyl carrier protein + CO2 | cytosol | 2.3.1.41 | (ECAD30_RS10960 and ECAD30_RS10940) or ECAD30_RS19835 | -
3-oxoacyl-[acyl-carrier-protein] reductase (n-C14:0) | 3-Oxotetradecanoyl-[acyl-carrier protein] + H+ + NADPH <-> (R)-3-Hydroxytetradecanoyl-[acyl-carrier protein] + NADP+ | cytosol | 1.1.1.100 | ECAD30_RS11775 or ECAD30_RS10950 | -
3-hydroxyacyl-[acyl-carrier-protein] dehydratase (n-C14:0) | (R)-3-Hydroxytetradecanoyl-[acyl-carrier protein] -> H2O + trans-Tetradec-2-enoyl-[acyl-carrier protein] | cytosol | 4.2.1.59 | - | -
enoyl-[acyl-carrier-protein] reductase (NADH) (n-C14:0) | H+ + NADH + trans-Tetradec-2-enoyl-[acyl-carrier protein] -> Myristoyl-ACP (n-C14:0ACP) + NAD+ | cytosol | 1.3.1.9 | ECAD30_RS09430 | -
3-oxoacyl-[acyl-carrier-protein] synthase (n-C16:0) | H+ + Malonyl-[acyl-carrier protein] + Myristoyl-ACP (n-C14:0ACP) -> 3-Oxohexadecanoyl-[acyl-carrier protein] + acyl carrier protein + CO2 | cytosol | 2.3.1.41 | (ECAD30_RS10940 and ECAD30_RS10960) or ECAD30_RS19835 | -
3-oxoacyl-[acyl-carrier-protein] reductase (n-C16:0) | 3-Oxohexadecanoyl-[acyl-carrier protein] + H+ + NADPH <-> R-3-hydroxypalmitoyl-[acyl-carrier protein] + NADP+ | cytosol | 1.1.1.100 | ECAD30_RS11775 or ECAD30_RS10950 | -
3-hydroxyacyl-[acyl-carrier-protein] dehydratase (n-C16:0) | R-3-hydroxypalmitoyl-[acyl-carrier protein] -> H2O + trans-Hexadec-2-enoyl-[acyl-carrier protein] | cytosol | 4.2.1.59 | - | -
enoyl-[acyl-carrier-protein] reductase (NADH) (n-C16:0) | H+ + NADH + trans-Hexadec-2-enoyl-[acyl-carrier protein] -> NAD+ + Palmitoyl-ACP (n-C16:0ACP) | cytosol | 1.3.1.9 | ECAD30_RS09430 | -
3-oxoacyl-[acyl-carrier-protein] synthase (n-C18:0) | H+ + Malonyl-[acyl-carrier protein] + Palmitoyl-ACP (n-C16:0ACP) -> 3-Oxooctadecanoyl-[acyl-carrier protein] + acyl carrier protein + CO2 | cytosol | 2.3.1.41 | ECAD30_RS10940 and ECAD30_RS10960 | -
3-oxoacyl-[acyl-carrier-protein] reductase (n-C18:0) | 3-Oxooctadecanoyl-[acyl-carrier protein] + H+ + NADPH <-> (R)-3-Hydroxyoctadecanoyl-[acyl-carrier protein] + NADP+ | cytosol | 1.1.1.100 | ECAD30_RS11775 or ECAD30_RS10950 | -
3-hydroxyacyl-[acyl-carrier-protein] dehydratase (n-C18:0) | (R)-3-Hydroxyoctadecanoyl-[acyl-carrier protein] -> H2O + trans-octadec-2-enoyl-[acyl-carrier protein] | cytosol | 4.2.1.59 | - | -
enoyl-[acyl-carrier-protein] reductase (NADH) (n-C18:0) | H+ + NADH + trans-octadec-2-enoyl-[acyl-carrier protein] -> NAD+ + Octadecanoyl-ACP (n-C18:0ACP) | cytosol | 1.3.1.9 | ECAD30_RS09430 | -
3-oxoacyl-[acyl-carrier-protein] synthase (n-C10:0) | H+ + Malonyl-[acyl-carrier protein] + Octanoyl-ACP (n-C8:0ACP) -> 3-Oxodecanoyl-[acyl-carrier protein] + acyl carrier protein + CO2 | cytosol | 2.3.1.41 | (ECAD30_RS10960 and ECAD30_RS10940) or ECAD30_RS19835 | -
3-oxoacyl-[acyl-carrier-protein] reductase (n-C10:0) | 3-Oxodecanoyl-[acyl-carrier protein] + H+ + NADPH <-> (R)-3-Hydroxydecanoyl-[acyl-carrier protein] + NADP+ | cytosol | 1.1.1.100 | ECAD30_RS11775 or ECAD30_RS10950 | -
3-hydroxyacyl-[acyl-carrier-protein] dehydratase (n-C10:0) | (R)-3-Hydroxydecanoyl-[acyl-carrier protein] -> H2O + trans-Dec-2-enoyl-[acyl-carrier protein] | cytosol | 4.2.1.59 | - | -
enoyl-[acyl-carrier-protein] reductase (NADH) (n-C10:0) | H+ + NADH + trans-Dec-2-enoyl-[acyl-carrier protein] -> Decanoyl-ACP (n-C10:0ACP) + NAD+ | cytosol | 1.3.1.9 | ECAD30_RS09430 | -
3-oxoacyl-[acyl-carrier-protein] synthase (n-C12:0) | Decanoyl-ACP (n-C10:0ACP) + H+ + Malonyl-[acyl-carrier protein] -> 3-Oxododecanoyl-[acyl-carrier protein] + acyl carrier protein + CO2 | cytosol | 2.3.1.41 | (ECAD30_RS10940 and ECAD30_RS10960) or ECAD30_RS19835 | -
3-oxoacyl-[acyl-carrier-protein] reductase (n-C12:0) | 3-Oxododecanoyl-[acyl-carrier protein] + H+ + NADPH <-> (R)-3-Hydroxydodecanoyl-[acyl-carrier protein] + NADP+ | cytosol | 1.1.1.100 | ECAD30_RS10950 or ECAD30_RS11775 | -
3-hydroxyacyl-[acyl-carrier-protein] dehydratase (n-C12:0) | (R)-3-Hydroxydodecanoyl-[acyl-carrier protein] -> H2O + trans-Dodec-2-enoyl-[acyl-carrier protein] | cytosol | 4.2.1.59 | - | -
enoyl-[acyl-carrier-protein] reductase (NADH) (n-C12:0) | H+ + NADH + trans-Dodec-2-enoyl-[acyl-carrier protein] -> Dodecanoyl-ACP (n-C12:0ACP) + NAD+ | cytosol | 1.3.1.9 | ECAD30_RS09430 | -
10-methyl-dodecanoyl-ACPmalonyl-[acyl-carrier-protein] C-acyltransferase (decarboxylating) | 10-methyl-dodecanoyl-ACP + H+ + Malonyl-[acyl-carrier protein] -> 12-methyl-3-oxo-tetra-decanoyl-ACP + acyl carrier protein + CO2 | cytosol | 2.3.1.41 | ECAD30_RS10940 and ECAD30_RS10960 | -
12-methyl-3-oxo-tetra-decanoyl-ACPNADP+ oxidoreductase | 12-methyl-3-oxo-tetra-decanoyl-ACP + H+ + NADPH <-> 12-methyl-3-hydroxy-tetra-decanoyl-ACP + NADP+ | cytosol | 1.1.1.100 | ECAD30_RS11775 or ECAD30_RS10950 | -
12-methyl-3-hydroxy-tetra-decanoyl-ACP hydro-lyase | 12-methyl-3-hydroxy-tetra-decanoyl-ACP -> 12-methyl-trans-tetra-dec-2-enoyl-ACP + H2O | cytosol | 4.2.1.59 | - | -
12-methyl-trans-tetra-dec-2-enoyl-ACPNAD+ oxidoreductase (A-specific) | 12-methyl-trans-tetra-dec-2-enoyl-ACP + H+ + NADH -> 12-methyl-tetra-decanoyl-ACP + NAD+ | cytosol | 1.3.1.9 | ECAD30_RS09430 | -
12-methyl-tetra-decanoyl-ACPmalonyl-[acyl-carrier-protein] C-acyltransferase (decarboxylating) | 12-methyl-tetra-decanoyl-ACP + H+ + Malonyl-[acyl-carrier protein] -> 14-methyl-3-oxo-hexa-decanoyl-ACP + acyl carrier protein + CO2 | cytosol | 2.3.1.41 | ECAD30_RS10940 and ECAD30_RS10960 | -
14-methyl-3-oxo-hexa-decanoyl-ACPNADP+ oxidoreductase | 14-methyl-3-oxo-hexa-decanoyl-ACP + H+ + NADPH <-> 14-methyl-3-hydroxy-hexa-decanoyl-ACP + NADP+ | cytosol | 1.1.1.100 | ECAD30_RS11775 or ECAD30_RS10950 | -
14-methyl-3-hydroxy-hexa-decanoyl-ACP hydro-lyase | 14-methyl-3-hydroxy-hexa-decanoyl-ACP -> 14-methyl-trans-hexa-dec-2-enoyl-ACP + H2O | cytosol | 4.2.1.59 | - | -
14-methyl-trans-hexa-dec-2-enoyl-ACPNAD+ oxidoreductase (A-specific) | 14-methyl-trans-hexa-dec-2-enoyl-ACP + H+ + NADH -> 14-methyl-hexa-decanoyl-ACP + NAD+ | cytosol | 1.3.1.9 | ECAD30_RS09430 | -
11-methyl-dodecanoyl-ACPmalonyl-[acyl-carrier-protein] C-acyltransferase (decarboxylating) | 11-methyl-dodecanoyl-ACP + H+ + Malonyl-[acyl-carrier protein] -> 13-methyl-3-oxo-tetra-decanoyl-ACP + acyl carrier protein + CO2 | cytosol | 2.3.1.41 | ECAD30_RS10960 and ECAD30_RS10940 | -
13-methyl-3-oxo-tetra-decanoyl-ACPNADP+ oxidoreductase | 13-methyl-3-oxo-tetra-decanoyl-ACP + H+ + NADPH <-> 13-methyl-3-hydroxy-tetra-decanoyl-ACP + NADP+ | cytosol | 1.1.1.100 | ECAD30_RS11775 or ECAD30_RS10950 | -
13-methyl-3-hydroxy-tetra-decanoyl-ACP hydro-lyase | 13-methyl-3-hydroxy-tetra-decanoyl-ACP -> 13-methyl-trans-tetra-dec-2-enoyl-ACP + H2O | cytosol | 4.2.1.59 | - | -
13-methyl-trans-tetra-dec-2-enoyl-ACPNAD+ oxidoreductase (A-specific) | 13-methyl-trans-tetra-dec-2-enoyl-ACP + H+ + NADH -> 13-methyl-tetra-decanoyl-ACP + NAD+ | cytosol | 1.3.1.9 | ECAD30_RS09430 | -
13-methyl-tetra-decanoyl-ACPmalonyl-[acyl-carrier-protein] C-acyltransferase (decarboxylating) | 13-methyl-tetra-decanoyl-ACP + H+ + Malonyl-[acyl-carrier protein] -> 15-methyl-3-oxo-hexa-decanoyl-ACP + acyl carrier protein + CO2 | cytosol | 2.3.1.41 | ECAD30_RS10960 and ECAD30_RS10940 | -
15-methyl-3-oxo-hexa-decanoyl-ACPNADP+ oxidoreductase | 15-methyl-3-oxo-hexa-decanoyl-ACP + H+ + NADPH <-> 15-methyl-3-hydroxy-hexa-decanoyl-ACP + NADP+ | cytosol | 1.1.1.100 | ECAD30_RS10950 or ECAD30_RS11775 | -
15-methyl-3-hydroxy-hexa-decanoyl-ACP hydro-lyase | 15-methyl-3-hydroxy-hexa-decanoyl-ACP -> 15-methyl-trans-hexa-dec-2-enoyl-ACP + H2O | cytosol | 4.2.1.59 | - | -
15-methyl-trans-hexa-dec-2-enoyl-ACPNAD+ oxidoreductase (A-specific) | 15-methyl-trans-hexa-dec-2-enoyl-ACP + H+ + NADH -> 15-methyl-hexa-decanoyl-ACP + NAD+ | cytosol | 1.3.1.9 | ECAD30_RS09430 | -
12-methyl-tridecanoyl-ACPmalonyl-[acyl-carrier-protein] C-acyltransferase (decarboxylating) | 12-methyl-tridecanoyl-ACP + H+ + Malonyl-[acyl-carrier protein] -> 14-methyl-3-oxo-pentadecanoyl-ACP + acyl carrier protein + CO2 | cytosol | 2.3.1.41 | ECAD30_RS10960 and ECAD30_RS10940 | -
14-methyl-3-oxo-pentadecanoyl-ACPNADP+ oxidoreductase | 14-methyl-3-oxo-pentadecanoyl-ACP + H+ + NADPH <-> 14-methyl-3-hydroxy-pentadecanoyl-ACP + NADP+ | cytosol | 1.1.1.100 | ECAD30_RS10950 or ECAD30_RS11775 | -
2-methylpropionyl-ACPmalonyl-[acyl-carrier-protein] C-acyltransferase (decarboxylating) | 2-methylpropionyl-ACP,isobutyryl-ACP + H+ + Malonyl-[acyl-carrier protein] -> 4-methyl-3-oxo-pentanoyl-ACP + acyl carrier protein + CO2 | cytosol | 2.3.1.41 | ECAD30_RS10940 and ECAD30_RS10960 | -
4-methyl-3-oxo-pentanoyl-ACPNADP+ oxidoreductase | 4-methyl-3-oxo-pentanoyl-ACP + H+ + NADPH <-> 4-methyl-3-hydroxy-pentanoyl-ACP + NADP+ | cytosol | 1.1.1.100 | ECAD30_RS10950 or ECAD30_RS11775 | -
3-methylbutanoyl-ACPmalonyl-[acyl-carrier-protein] C-acyltransferase (decarboxylating) | 3-methylbutanoyl-ACP,isovaleryl-ACP + H+ + Malonyl-[acyl-carrier protein] -> 5-methyl-3-oxo-hexanoyl-ACP + acyl carrier protein + CO2 | cytosol | 2.3.1.41 | ECAD30_RS10960 and ECAD30_RS10940 | -
5-methyl-3-oxo-hexanoyl-ACPNADP+ oxidoreductase | 5-methyl-3-oxo-hexanoyl-ACP + H+ + NADPH <-> 5-methyl-3-hydroxy-hexanoyl-ACP + NADP+ | cytosol | 1.1.1.100 | ECAD30_RS10950 or ECAD30_RS11775 | -
5-methyl-3-hydroxy-hexanoyl-ACP hydro-lyase | 5-methyl-3-hydroxy-hexanoyl-ACP -> 5-methyl-trans-hex-2-enoyl-ACP + H2O | cytosol | 4.2.1.59 | - | -
5-methyl-trans-hex-2-enoyl-ACPNAD+ oxidoreductase (A-specific) | 5-methyl-trans-hex-2-enoyl-ACP + H+ + NADH -> 5-methyl-hexanoyl-ACP + NAD+ | cytosol | 1.3.1.9 | ECAD30_RS09430 | -
5-methyl-hexanoyl-ACPmalonyl-[acyl-carrier-protein] C-acyltransferase (decarboxylating) | 5-methyl-hexanoyl-ACP + H+ + Malonyl-[acyl-carrier protein] -> 7-methyl-3-oxo-octanoyl-ACP + acyl carrier protein + CO2 | cytosol | 2.3.1.41 | ECAD30_RS10940 and ECAD30_RS10960 | -
7-methyl-3-oxo-octanoyl-ACPNADP+ oxidoreductase | 7-methyl-3-oxo-octanoyl-ACP + H+ + NADPH <-> 7-methyl-3-hydroxy-octanoyl-ACP + NADP+ | cytosol | 1.1.1.100 | ECAD30_RS11775 or ECAD30_RS10950 | -
7-methyl-3-hydroxy-octanoyl-ACP hydro-lyase | 7-methyl-3-hydroxy-octanoyl-ACP -> 7-methyl-trans-oct-2-enoyl-ACP + H2O | cytosol | 4.2.1.59 | - | -
7-methyl-trans-oct-2-enoyl-ACPNAD+ oxidoreductase (A-specific) | 7-methyl-trans-oct-2-enoyl-ACP + H+ + NADH -> 7-methyl-octanoyl-ACP + NAD+ | cytosol | 1.3.1.9 | ECAD30_RS09430 | -
7-methyl-octanoyl-ACPmalonyl-[acyl-carrier-protein] C-acyltransferase (decarboxylating) | 7-methyl-octanoyl-ACP + H+ + Malonyl-[acyl-carrier protein] -> 9-methyl-3-oxo-decanoyl-ACP + acyl carrier protein + CO2 | cytosol | 2.3.1.41 | ECAD30_RS10960 and ECAD30_RS10940 | -
9-methyl-3-oxo-decanoyl-ACPNADP+ oxidoreductase | 9-methyl-3-oxo-decanoyl-ACP + H+ + NADPH <-> 9-methyl-3-hydroxy-decanoyl-ACP + NADP+ | cytosol | 1.1.1.100 | ECAD30_RS10950 or ECAD30_RS11775 | -
9-methyl-3-hydroxy-decanoyl-ACP hydro-lyase | 9-methyl-3-hydroxy-decanoyl-ACP -> 9-methyl-trans-dec-2-enoyl-ACP + H2O | cytosol | 4.2.1.59 | - | -
9-methyl-trans-dec-2-enoyl-ACPNAD+ oxidoreductase (A-specific) | 9-methyl-trans-dec-2-enoyl-ACP + H+ + NADH -> 9-methyl-decanoyl-ACP + NAD+ | cytosol | 1.3.1.9 | ECAD30_RS09430 | -
9-methyl-decanoyl-ACPmalonyl-[acyl-carrier-protein] C-acyltransferase (decarboxylating) | 9-methyl-decanoyl-ACP + H+ + Malonyl-[acyl-carrier protein] -> 11-methyl-3-oxo-dodecanoyl-ACP + acyl carrier protein + CO2 | cytosol | 2.3.1.41 | ECAD30_RS10960 and ECAD30_RS10940 | -
11-methyl-3-oxo-dodecanoyl-ACPNADP+ oxidoreductase | 11-methyl-3-oxo-dodecanoyl-ACP + H+ + NADPH <-> 11-methyl-3-hydroxy-dodecanoyl-ACP + NADP+ | cytosol | 1.1.1.100 | ECAD30_RS10950 or ECAD30_RS11775 | -
11-methyl-3-hydroxy-dodecanoyl-ACP hydro-lyase | 11-methyl-3-hydroxy-dodecanoyl-ACP -> 11-methyl-trans-dodec-2-enoyl-ACP + H2O | cytosol | 4.2.1.59 | - | -
11-methyl-trans-dodec-2-enoyl-ACPNAD+ oxidoreductase (A-specific) | 11-methyl-trans-dodec-2-enoyl-ACP + H+ + NADH -> 11-methyl-dodecanoyl-ACP + NAD+ | cytosol | 1.3.1.9 | ECAD30_RS09430 | -
4-methyl-3-oxo-hexanoyl-ACPmalonyl-[acyl-carrier-protein] C-acyltransferase (decarboxylating) | 2-methylbutanoyl-ACP,2-methylbutyryl-ACP + H+ + Malonyl-[acyl-carrier protein] -> 4-methyl-3-oxo-hexanoyl-ACP + acyl carrier protein + CO2 | cytosol | 2.3.1.41 | ECAD30_RS10940 and ECAD30_RS10960 | -
4-methyl-3-oxo-hexanoyl-ACPNADP+ oxidoreductase | 4-methyl-3-oxo-hexanoyl-ACP + H+ + NADPH <-> 4-methyl-3-hydroxy-hexanoyl-ACP + NADP+ | cytosol | 1.1.1.100 | ECAD30_RS10950 or ECAD30_RS11775 | -
4-methyl-3-hydroxy-hexanoyl-ACP hydro-lyase | 4-methyl-3-hydroxy-hexanoyl-ACP -> 4-methyl-trans-hex-2-enoyl-ACP + H2O | cytosol | 4.2.1.59 | - | -
4-methyl-trans-hex-2-enoyl-ACPNAD+ oxidoreductase (A-specific) | 4-methyl-trans-hex-2-enoyl-ACP + H+ + NADH -> 4-methyl-hexanoyl-ACP + NAD+ | cytosol | 1.3.1.9 | ECAD30_RS09430 | -
4-methyl-hexanoyl-ACPmalonyl-[acyl-carrier-protein] C-acyltransferase (decarboxylating) | 4-methyl-hexanoyl-ACP + H+ + Malonyl-[acyl-carrier protein] -> 6-methyl-3-oxo-octanoyl-ACP + acyl carrier protein + CO2 | cytosol | 2.3.1.41 | ECAD30_RS10940 and ECAD30_RS10960 | -
6-methyl-3-oxo-octanoyl-ACPNADP+ oxidoreductase | 6-methyl-3-oxo-octanoyl-ACP + H+ + NADPH <-> 6-methyl-3-hydroxy-octanoyl-ACP + NADP+ | cytosol | 1.1.1.100 | ECAD30_RS10950 or ECAD30_RS11775 | -
6-methyl-3-hydroxy-octanoyl-ACP hydro-lyase | 6-methyl-3-hydroxy-octanoyl-ACP -> 6-methyl-trans-oct-2-enoyl-ACP + H2O | cytosol | 4.2.1.59 | - | -
6-methyl-trans-oct-2-enoyl-ACPNAD+ oxidoreductase (A-specific) | 6-methyl-trans-oct-2-enoyl-ACP + H+ + NADH -> 6-methyl-octanoyl-ACP + NAD+ | cytosol | 1.3.1.9 | ECAD30_RS09430 | -
6-methyl-octanoyl-ACPmalonyl-[acyl-carrier-protein] C-acyltransferase (decarboxylating) | 6-methyl-octanoyl-ACP + H+ + Malonyl-[acyl-carrier protein] -> 8-methyl-3-oxo-decanoyl-ACP + acyl carrier protein + CO2 | cytosol | 2.3.1.41 | ECAD30_RS10940 and ECAD30_RS10960 | -
8-methyl-3-oxo-decanoyl-ACPNADP+ oxidoreductase | 8-methyl-3-oxo-decanoyl-ACP + H+ + NADPH <-> 8-methyl-3-hydroxy-decanoyl-ACP + NADP+ | cytosol | 1.1.1.100 | ECAD30_RS11775 or ECAD30_RS10950 | -
8-methyl-3-hydroxy-decanoyl-ACP hydro-lyase | 8-methyl-3-hydroxy-decanoyl-ACP -> 8-methyl-trans-dec-2-enoyl-ACP + H2O | cytosol | 4.2.1.59 | - | -
8-methyl-trans-dec-2-enoyl-ACPNAD+ oxidoreductase (A-specific) | 8-methyl-trans-dec-2-enoyl-ACP + H+ + NADH -> 8-methyl-decanoyl-ACP + NAD+ | cytosol | 1.3.1.9 | ECAD30_RS09430 | -
8-methyl-decanoyl-ACPmalonyl-[acyl-carrier-protein] C-acyltransferase (decarboxylating) | 8-methyl-decanoyl-ACP + H+ + Malonyl-[acyl-carrier protein] -> 10-methyl-3-oxo-dodecanoyl-ACP + acyl carrier protein + CO2 | cytosol | 2.3.1.41 | ECAD30_RS10940 and ECAD30_RS10960 | -
10-methyl-3-oxo-dodecanoyl-ACPNADP+ oxidoreductase | 10-methyl-3-oxo-dodecanoyl-ACP + H+ + NADPH <-> 10-methyl-3-hydroxy-dodecanoyl-ACP + NADP+ | cytosol | 1.1.1.100 | ECAD30_RS10950 or ECAD30_RS11775 | -
10-methyl-3-hydroxy-dodecanoyl-ACP hydro-lyase | 10-methyl-3-hydroxy-dodecanoyl-ACP -> 10-methyl-trans-dodec-2-enoyl-ACP + H2O | cytosol | 4.2.1.59 | - | -
10-methyl-trans-dodec-2-enoyl-ACPNAD+ oxidoreductase (A-specific) | 10-methyl-trans-dodec-2-enoyl-ACP + H+ + NADH -> 10-methyl-dodecanoyl-ACP + NAD+ | cytosol | 1.3.1.9 | ECAD30_RS09430 | -
4-methyl-pentanoyl-ACPmalonyl-[acyl-carrier-protein] C-acyltransferase (decarboxylating) | 4-methyl-pentanoyl-ACP + H+ + Malonyl-[acyl-carrier protein] -> 6-methyl-3-oxo-heptanoyl-ACP + acyl carrier protein + CO2 | cytosol | 2.3.1.41 | ECAD30_RS10940 and ECAD30_RS10960 | -
6-methyl-3-oxo-heptanoyl-ACPNADP+ oxidoreductase | 6-methyl-3-oxo-heptanoyl-ACP + H+ + NADPH <-> 6-methyl-3-hydroxy-heptanoyl-ACP + NADP+ | cytosol | 1.1.1.100 | ECAD30_RS10950 or ECAD30_RS11775 | -
3-oxoacyl-[acyl-carrier-protein] synthase (n-C6:0) | Butyryl-ACP (n-C4:0ACP) + H+ + Malonyl-[acyl-carrier protein] -> 3-Oxohexanoyl-[acyl-carrier protein] + acyl carrier protein + CO2 | cytosol | 2.3.1.41 | (ECAD30_RS10960 and ECAD30_RS10940) or ECAD30_RS19835 | -
3-oxoacyl-[acyl-carrier-protein] reductase (n-C6:0) | 3-Oxohexanoyl-[acyl-carrier protein] + H+ + NADPH <-> (R)-3-Hydroxyhexanoyl-[acyl-carrier protein] + NADP+ | cytosol | 1.1.1.100 | ECAD30_RS11775 or ECAD30_RS10950 | -
3-hydroxyacyl-[acyl-carrier-protein] dehydratase (n-C6:0) | (R)-3-Hydroxyhexanoyl-[acyl-carrier protein] -> H2O + trans-Hex-2-enoyl-[acyl-carrier protein] | cytosol | 4.2.1.59 | - | -
enoyl-[acyl-carrier-protein] reductase (NADH) (n-C6:0) | H+ + NADH + trans-Hex-2-enoyl-[acyl-carrier protein] -> Hexanoyl-ACP (n-C6:0ACP) + NAD+ | cytosol | 1.3.1.9 | ECAD30_RS09430 | -
3-oxoacyl-[acyl-carrier-protein] synthase (n-C8:0) | H+ + Hexanoyl-ACP (n-C6:0ACP) + Malonyl-[acyl-carrier protein] -> 3-Oxooctanoyl-[acyl-carrier protein] + acyl carrier protein + CO2 | cytosol | 2.3.1.41 | (ECAD30_RS10940 and ECAD30_RS10960) or ECAD30_RS19835 | -
3-oxoacyl-[acyl-carrier-protein] reductase (n-C8:0) | 3-Oxooctanoyl-[acyl-carrier protein] + H+ + NADPH <-> (R)-3-Hydroxyoctanoyl-[acyl-carrier protein] + NADP+ | cytosol | 1.1.1.100 | ECAD30_RS11775 or ECAD30_RS10950 | -
3-hydroxyacyl-[acyl-carrier-protein] dehydratase (n-C8:0) | (R)-3-Hydroxyoctanoyl-[acyl-carrier protein] -> H2O + trans-Oct-2-enoyl-[acyl-carrier protein] | cytosol | 4.2.1.59 | - | -
enoyl-[acyl-carrier-protein] reductase (NADH) (n-C8:0) | H+ + NADH + trans-Oct-2-enoyl-[acyl-carrier protein] -> NAD+ + Octanoyl-ACP (n-C8:0ACP) | cytosol | 1.3.1.9 | ECAD30_RS09430 | -
6-methyl-heptanoyl-ACPmalonyl-[acyl-carrier-protein] C-acyltransferase (decarboxylating) | 6-methyl-heptanoyl-ACP + H+ + Malonyl-[acyl-carrier protein] -> 8-methyl-3-oxo-nonanoyl-ACP + acyl carrier protein + CO2 | cytosol | 2.3.1.41 | ECAD30_RS10960 and ECAD30_RS10940 | -
8-methyl-3-oxo-nonanoyl-ACPNADP+ oxidoreductase | 8-methyl-3-oxo-nonanoyl-ACP + H+ + NADPH <-> 8-methyl-3-hydroxy-nonanoyl-ACP + NADP+ | cytosol | 1.1.1.100 | ECAD30_RS11775 or ECAD30_RS10950 | -
8-methyl-nonanoyl-ACPmalonyl-[acyl-carrier-protein] C-acyltransferase (decarboxylating) | 8-methyl-nonanoyl-ACP + H+ + Malonyl-[acyl-carrier protein] -> 10-methyl-3-oxo-undecanoyl-ACP + acyl carrier protein + CO2 | cytosol | 2.3.1.41 | ECAD30_RS10940 and ECAD30_RS10960 | -
10-methyl-3-oxo-undecanoyl-ACPNADP+ oxidoreductase | 10-methyl-3-oxo-undecanoyl-ACP + H+ + NADPH <-> 10-methyl-3-hydroxy-undecanoyl-ACP + NADP+ | cytosol | 1.1.1.100 | ECAD30_RS10950 or ECAD30_RS11775 | -
beta-ketoacyl-ACP synthase | Acetyl-ACP + H+ + Malonyl-[acyl-carrier protein] -> acyl carrier protein + Acetoacetyl-ACP + CO2 | cytosol | 2.3.1.41 | (ECAD30_RS10960 and ECAD30_RS10940) or ECAD30_RS19835 | -
3-oxoacyl-[acyl-carrier-protein] reductase (n-C4:0) | Acetoacetyl-ACP + H+ + NADPH <-> (3R)-3-Hydroxyacyl-[acyl-carrier protein] + NADP+ | cytosol | 1.1.1.100 | ECAD30_RS11775 or ECAD30_RS10950 | -
3-hydroxyacyl-[acyl-carrier-protein] dehydratase (n-C4:0) | (3R)-3-Hydroxyacyl-[acyl-carrier protein] -> But-2-enoyl-[acyl-carrier protein] + H2O | cytosol | 4.2.1.59 | - | -
enoyl-[acyl-carrier-protein] reductase (NADH) (n-C4:0) | But-2-enoyl-[acyl-carrier protein] + H+ + NADH -> Butyryl-ACP (n-C4:0ACP) + NAD+ | cytosol | 1.3.1.9 | ECAD30_RS09430 | -
12-methyl-trans-tridec-2-enoyl-ACPNAD+ oxidoreductase (A-specific) | 12-methyl-trans-tridec-2-enoyl-ACP + H+ + NADH -> 12-methyl-tridecanoyl-ACP + NAD+ | cytosol | 1.3.1.9 | ECAD30_RS09430 | -
14-methyl-trans-pentadec-2-enoyl-ACPNAD+ oxidoreductase (A-specific) | 14-methyl-trans-pentadec-2-enoyl-ACP + H+ + NADH -> 14-methyl-pentadecanoyl-ACP + NAD+ | cytosol | 1.3.1.9 | ECAD30_RS09430 | -
4-methyl-trans-pent-2-enoyl-ACPNAD+ oxidoreductase (A-specific) | 4-methyl-trans-pent-2-enoyl-ACP + H+ + NADH -> 4-methyl-pentanoyl-ACP + NAD+ | cytosol | 1.3.1.9 | ECAD30_RS09430 | -
6-methyl-trans-hept-2-enoyl-ACPNAD+ oxidoreductase (A-specific) | 6-methyl-trans-hept-2-enoyl-ACP + H+ + NADH -> 6-methyl-heptanoyl-ACP + NAD+ | cytosol | 1.3.1.9 | ECAD30_RS09430 | -
8-methyl-trans-non-2-enoyl-ACPNAD+ oxidoreductase (A-specific) | 8-methyl-trans-non-2-enoyl-ACP + H+ + NADH -> 8-methyl-nonanoyl-ACP + NAD+ | cytosol | 1.3.1.9 | ECAD30_RS09430 | -
3-hydroxyacyl-CoA dehydratase (3-hydroxyisobutyryl-CoA) | 2-Methylprop-2-enoyl-CoA + H2O -> (S)-3-Hydroxyisobutyryl-CoA | cytosol | 4.2.1.17 | ECAD30_RS19755 or ECAD30_RS06160 | -
3-hydroxyacyl-CoA ((R)-3-hydroxybutanoyl-CoA) | (R)-3-hydroxybutanoyl-CoA(4-) <-> crotonoyl-CoA(4-) + H2O | cytosol | 4.2.1.55 | ECAD30_RS11765 | -
3-hydroxyacyl-CoA dehydratase (3-hydroxybutanoyl-CoA) | (S)-3-hydroxybutanoyl-CoA(4-) <-> crotonoyl-CoA(4-) + H2O | cytosol | 4.2.1.17 | ECAD30_RS19755 or ECAD30_RS06160 | -
2-Methylprop-2-enoyl-CoA (2-Methylbut-2-enoyl-CoA) | 2-methylcrotonoyl-CoA(4-) + H2O <-> (2S,3S)-3-hydroxy-2-methylbutanoyl-CoA(4-) | cytosol | 4.2.1.17 | ECAD30_RS06160 or ECAD30_RS19755 | -
3-hydroxyacyl-CoA dehydrogenase (2-Methylacetoacetyl-CoA) | (2S,3S)-3-hydroxy-2-methylbutanoyl-CoA(4-) + NAD+ <-> 2-methylacetoacetyl-CoA(4-) + H+ + NADH | cytosol | 1.1.1.35 | ((ECAD30_RS19755 or ECAD30_RS06160) and unknown gene) or (ECAD30_RS06160 or ECAD30_RS19755) | -
Fatty-Acid- Coenzyme A Ligase (Tetradecanoate) | ATP + CoA + tetradecanoate (n-C14:0) -> AMP + Diphosphate + Tetradecanoyl-CoA (n-C14:0CoA) | cytosol | 6.2.1.3 | WP_001295492.1 or ECAD30_RS21475 | -
C160 Fatty Acid Activation | ATP + CoA + Hexadecanoate (n-C16:0) -> AMP + Palmitoyl-CoA (n-C16:0CoA) + Diphosphate | cytosol | 6.2.1.3 | ECAD30_RS21475 or WP_001295492.1 | -
Fatty-Acid- Coenzyme A Ligase (Hexadecenoate) | ATP + CoA + Hexadecenoate (n-C16:1) <-> AMP + Hexadecenoyl-CoA (n-C16:1CoA) + Diphosphate | cytosol | - | ECAD30_RS21475 or WP_001295492.1 | -
C180 Fatty Acid Activation | ATP + CoA + octadecanoate (n-C18:0) -> AMP + Diphosphate + Stearoyl-CoA (n-C18:0CoA) | cytosol | 6.2.1.3 | ECAD30_RS21475 or WP_001295492.1 | -
C181 Fatty Acid Activation | ATP + CoA + octadecenoate (n-C18:1) -> AMP + Octadecenoyl-CoA (n-C18:1CoA) + Diphosphate | cytosol | 6.2.1.3 | WP_001295492.1 or ECAD30_RS21475 | -
fatty-acid--CoA ligase (ANTEISO15) | ATP + CoA + Fatty acid (Anteiso-C15:0) <-> fa4coa,Anteiso-C15:0 CoA Anteisopentadecanoyl-CoA + AMP + Diphosphate | cytosol | 6.2.1.3 | ECAD30_RS21475 or WP_001295492.1 | -
fatty-acid--CoA ligase (ANTEISO17) | ATP + CoA + Fatty acid (Anteiso-C17:0) <-> fa12coa,Anteiso-C17:0 CoA Anteisoheptadecanoyl-CoA + AMP + Diphosphate | cytosol | 6.2.1.3 | ECAD30_RS21475 or WP_001295492.1 | -
fatty-acid--CoA ligase (ISO14) | ATP + CoA + Fatty acid (Iso-C14:0) <-> AMP + fa1coa,Iso-C14:0 CoA Isotetradecanoyl-CoA + Diphosphate | cytosol | 6.2.1.3 | WP_001295492.1 or ECAD30_RS21475 | -
fatty-acid--CoA ligase (ISO15) | ATP + CoA + Fatty acid (Iso-C15:0) <-> AMP + fa3coa,Iso-C15:0 CoA Isopentadecanoyl-CoA + Diphosphate | cytosol | 6.2.1.3 | ECAD30_RS21475 or WP_001295492.1 | -
fatty-acid--CoA ligase (ISO16) | ATP + CoA + Fatty acid (iso-C16:0) <-> AMP + fa6coa,Iso-C16:0 CoA Isohexadecanoyl-CoA + Diphosphate | cytosol | 6.2.1.3 | WP_001295492.1 or ECAD30_RS21475 | -
fatty-acid--CoA ligase (ISO17) | ATP + CoA + Fatty acid (Iso-C17:0) <-> AMP + fa11coa, Iso-C17:0 CoA Isoheptadecanoyl-CoA + Diphosphate | cytosol | 6.2.1.3 | ECAD30_RS21475 or WP_001295492.1 | -
3-hydroxyacyl-CoA dehydrogenase (acetoacetyl-CoA) | Acetoacetyl-CoA + H+ + NADH <-> (S)-3-hydroxybutanoyl-CoA(4-) + NAD+ | cytosol | 1.1.1.35 | ((ECAD30_RS19755 or ECAD30_RS06160) and unknown gene) or (ECAD30_RS19755 or ECAD30_RS06160) | -
3-hydroxyacyl-CoA dehydrogenase (3-oxohexanoyl-CoA) | 3-Oxohexanoyl-CoA + H+ + NADH <-> (S)-3-Hydroxyhexanoyl-CoA + NAD+ | cytosol | 1.1.1.35 | (unknown gene and (ECAD30_RS06160 or ECAD30_RS19755)) or (ECAD30_RS19755 or ECAD30_RS06160) | -
3-hydroxyacyl-CoA dehydrogenase (3-oxooctanoyl-CoA) | 3-Oxooctanoyl-CoA + H+ + NADH <-> (S)-3-Hydroxyoctanoyl-CoA + NAD+ | cytosol | 1.1.1.35 | ((ECAD30_RS19755 or ECAD30_RS06160) and unknown gene) or (ECAD30_RS06160 or ECAD30_RS19755) | -
3-hydroxyacyl-CoA dehydratase (3-hydroxyoctanoyl-CoA) | (S)-3-Hydroxyoctanoyl-CoA <-> H2O + trans-Oct-2-enoyl-CoA | cytosol | 4.2.1.17 | ECAD30_RS19755 or ECAD30_RS06160 | -
3-hydroxyacyl-CoA dehydrogenase (3-oxodecanoyl-CoA) | 3-Oxodecanoyl-CoA + H+ + NADH <-> (S)-3-Hydroxydecanoyl-CoA + NAD+ | cytosol | 1.1.1.35 | ((ECAD30_RS19755 or ECAD30_RS06160) and unknown gene) or (ECAD30_RS19755 or ECAD30_RS06160) | -
3-hydroxyacyl-CoA dehydratase (3-hydroxydecanoyl-CoA) | (S)-3-Hydroxydecanoyl-CoA <-> trans-Dec-2-enoyl-CoA + H2O | cytosol | 4.2.1.17 | ECAD30_RS19755 or ECAD30_RS06160 | -
3-hydroxyacyl-CoA dehydrogenase (3-oxododecanoyl-CoA) | 3-Oxododecanoyl-CoA + H+ + NADH <-> (S)-3-Hydroxydodecanoyl-CoA + NAD+ | cytosol | 1.1.1.35 | (unknown gene and (ECAD30_RS06160 or ECAD30_RS19755)) or (ECAD30_RS19755 or ECAD30_RS06160) | -
3-hydroxyacyl-CoA dehydratase (3-hydroxydodecanoyl-CoA) | (S)-3-Hydroxydodecanoyl-CoA <-> trans-Dodec-2-enoyl-CoA + H2O | cytosol | 4.2.1.17 | ECAD30_RS19755 or ECAD30_RS06160 | -
3-hydroxyacyl-CoA dehydrogenase (3-oxotetradecanoyl-CoA) | 3-Oxotetradecanoyl-CoA + H+ + NADH <-> (S)-3-Hydroxytetradecanoyl-CoA + NAD+ | cytosol | 1.1.1.35 | ((ECAD30_RS06160 or ECAD30_RS19755) and unknown gene) or (ECAD30_RS19755 or ECAD30_RS06160) | -
3-hydroxyacyl-CoA dehydratase (3-hydroxytetradecanoyl-CoA) | (S)-3-Hydroxytetradecanoyl-CoA <-> H2O + trans-Tetradec-2-enoyl-CoA | cytosol | 4.2.1.17 | ECAD30_RS06160 or ECAD30_RS19755 | -
3-hydroxyacyl-CoA dehydrogenase (3-oxohexadecanoyl-CoA) | 3-oxopalmitoyl-CoA(4-) + H+ + NADH <-> (S)-3-Hydroxyhexadecanoyl-CoA + NAD+ | cytosol | 1.1.1.35 | (unknown gene and (ECAD30_RS06160 or ECAD30_RS19755)) or (ECAD30_RS19755 or ECAD30_RS06160) | -
3-hydroxyacyl-CoA dehydratase (3-hydroxyhexadecanoyl-CoA) | (S)-3-Hydroxyhexadecanoyl-CoA <-> H2O + trans-Hexadec-2-enoyl-CoA | cytosol | 4.2.1.17 | ECAD30_RS06160 or ECAD30_RS19755 | -
3-hydroxyadipyl-CoA dehydrogenase (NADH) | (3S)-3-Hydroxyadipyl-CoA + NAD+ -> H+ + NADH + 3-Oxoadipyl-CoA | cytosol | 1.1.1.35 | (unknown gene and (ECAD30_RS06160 or ECAD30_RS19755)) or (ECAD30_RS19755 or ECAD30_RS06160) | -
Palmitoyl Coenzyme A Hydrolase | docosanoylcoa + H2O <-> CoA + Behenic acid + H+ | cytosol | - | ECAD30_RS13890 or ECAD30_RS12555 | -
Palmitoyl Coenzyme A Hydrolase | H2O + tetracosanoyl-CoA (n-C24:0CoA) <-> CoA + H+ + lignocerate | cytosol | 3.1.2.2 | ECAD30_RS12555 or ECAD30_RS13890 | -
RE3237 | H2O + nervonyl coenzyme A <-> CoA + H+ + nervonate | cytosol | - | ECAD30_RS12555 or ECAD30_RS13890 | -
RE3238 | 11-cis-eicosenoyl-CoA + H2O <-> Eicosenoic acid + CoA + H+ | cytosol | - | ECAD30_RS12555 or ECAD30_RS13890 | -
RE3239 | cis-13-docosenoyl-CoA + H2O <-> CoA + docosenoic acid (C22:1) + H+ | cytosol | - | ECAD30_RS12555 or ECAD30_RS13890 | -